Inositol phosphate metabolism in Bacteroides fragilis CL03T12C07
Subsystem of 997879.7 (emmamglass/PATHGENN), a genome-scale metabolic model of Bacteroides fragilis CL03T12C07. It holds 6 reactions and 7 genes.
The model file names no subsystems; reactions are grouped by the subsystem or pathway that their identifiers have in BiGG, VMH, KEGG or MetaCyc, so a group may be only a fragment of its pathway.
The model names genes by KEGG entries, such as bfr:BF4389. These are probably homologs, not this organism's own genes.

1. 1D-myo-Inositol 1-phosphate phosphohydrolase (rxn30897_c), EC 3.1.3.25
   Inositol 1-phosphate + H2O → L-Inositol + Phosphate  (cytosol)
   Genes: bfr:BF4389 or eat:EAT1b_2794

2. 1D-myo-Inositol 4-phosphate phosphohydrolase (rxn28169_c), EC 3.1.3.25
   Inositol 4-phosphate + H2O → Phosphate + L-Inositol  (cytosol)
   Genes: bfr:BF4389 or eat:EAT1b_2794

3. Scyllo-Inositol:Nad+ Oxidoreductase (rxn16800_c), EC 1.1.1.-, 1.1.1.370
   scyllo-Inositol + NAD ⇌ NADH + H+ + 2-Inosose  (cytosol)
   Genes: psac:PSM36_1243

4. 2,4,6/3,5-Pentahydroxycyclohexanone hydro-lyase (rxn02007_c), EC 4.2.1.44
   2-Inosose → DKDI + H2O  (cytosol)
   Genes: tez:BKM78_09430

5. scyllo-inositol:NADP+ oxidoreductase (rxn16801_c), EC 1.1.1.-, 1.1.1.371
   NADP + scyllo-Inositol ⇌ NADPH + H+ + 2-Inosose  (cytosol)
   Genes: bfs:BF9343_2255

6. D-Chiro-Inositol:Nad+ Oxidoreductase (rxn16798_c), EC 1.1.1.18, 1.1.1.369
   (+)-chiro-inositol + NAD ⇌ (2R,3R,4S,5S,6R)-2,3,4,5,6-pentahydroxycyclohexanone + NADH + H+  (cytosol)
   Genes: muh:HYN43_022425 or saci:Sinac_5086